Cardiolipin Biosynthesis CL(10:0/i-17:0/i-20:0/22:0) (PW183727)

Organism: Homo sapiens
Category: Metabolic

Summary
Cardiolipin (CL) is an important component of the inner mitochondrial membrane where it constitutes about 20% of the total lipid composition. It is essential for the optimal function of numerous enzymes that are involved in mitochondrial energy metabolism (Wikipedia). Cardiolipin biosynthesis occurs mainly in the mitochondria, but there also exists an alternative synthesis route for CDP-diacylglycerol that takes place in the endoplasmic reticulum. This second route may supplement this pathway. All membrane-localized enzymes are coloured dark green in the image. First, dihydroxyacetone phosphate (or glycerone phosphate) from glycolysis is used by the cytosolic enzyme glycerol-3-phosphate dehydrogenase [NAD(+)] to synthesize sn-glycerol 3-phosphate. Second, the mitochondrial outer membrane enzyme glycerol-3-phosphate acyltransferase esterifies an acyl-group to the sn-1 position of sn-glycerol 3-phosphate to form 1-acyl-sn-glycerol 3-phosphate (lysophosphatidic acid or LPA). Third, the enzyme 1-acyl-sn-glycerol-3-phosphate acyltransferase converts LPA into phosphatidic acid (PA or 1,2-diacyl-sn-glycerol 3-phosphate) by esterifying an acyl-group to the sn-2 position of the glycerol backbone. PA is then transferred to the inner mitochondrial membrane to continue cardiolipin synthesis. Fourth, magnesium-dependent phosphatidate cytidylyltransferase catalyzes the conversion of PA into CDP-diacylglycerol. Fifth, CDP-diacylglycerol--glycerol-3-phosphate 3-phosphatidyltransferase synthesizes phosphatidylglycerophosphate (PGP). Sixth, phosphatidylglycerophosphatase and protein-tyrosine phosphatase dephosphorylates PGP to form phosphatidylglycerol (PG). Last, cardiolipin synthase catalyzes the synthesis of cardiolipin by transferring a phosphatidyl group from a second CDP-diacylglycerol to PG. It requires a divalent metal cation cofactor.

References
PMID 16678169, PMID 21173190, PMID 22409430, PMID 18238778, PMID 16460752